Gut microbiome atlas model msp_0416: Inositol phosphate metabolism
Organism: [Bacteroides] sp. CAG:709 (metagenomic species pangenome msp_0416)
8 reactions.
The model file names no subsystems; reactions are grouped by the subsystem or pathway that their identifiers have in BiGG, VMH, KEGG or MetaCyc, so a group may be only a fragment of its pathway.

1. myo-Inositol 4-phosphate phosphahydrolase (rxn00882), EC 3.1.3.25
   H2O + Inositol 4-phosphate -> Phosphate + H+ + L-Inositol  (cytosol)

2. 2,4,6/3,5-Pentahydroxycyclohexanone hydro-lyase (rxn02007), EC 4.2.1.44
   2-Inosose -> H2O + DKDI  (cytosol)

3. D-myo-Inositol 1,3,4,5-tetrakisphosphate 3-phosphohydrolase (rxn02461), EC 3.1.3.62
   H2O + Inositol 1,3,4,5-tetrakisphosphate -> Phosphate + H+ + Ins(1,4,5)P3  (cytosol)

4. ATP:5-dehydro-2-deoxy-D-gluconate 6-phosphotransferase (rxn03023), EC 2.7.1.92
   ATP + 5-Dehydro-2-deoxy-D-gluconate -> ADP + DKHP  (cytosol)

5. 1-Phosphatidyl-D-myo-inositol inositolphosphohydrolase (rxn06362), EC 3.1.4.3, 4.6.1.13
   H2O + 1-Phosphatidyl-myo-inositol -> Inositol 1-phosphate + 1,2-Diacyl-sn-glycerol  (cytosol)

6. myo-Inositol 1-phosphate phosphahydrolase (rxn00881), EC 3.1.3.25
   H2O + Inositol 1-phosphate -> Phosphate + H+ + L-Inositol  (cytosol)

7. ATP:1-Phosphatidyl-1D-myo-inositol 4-phosphotransferase (rxn06365), EC 2.7.1.67
   ATP + 1-Phosphatidyl-myo-inositol -> ADP + Phosphatidylinositol 4-phosphate  (cytosol)

8. ATP:1-phosphatidyl-1D-myo-inositol-4-phosphate 5-phosphotransferase (rxn06389), EC 2.7.1.68
   ATP + Phosphatidylinositol 4-phosphate -> ADP + Phosphatidylinositol-4,5-bisphosphate  (cytosol)